Path2Models BMID000000141390: Biosynthesis of vancomycin group antibiotics
Organism: Shigella boydii serotype 4 (strain Sb227)
1 reaction and 4 genes.
The model assigns no subsystems; reactions are grouped by the KEGG pathway of their KEGG reaction, so a group may be only a fragment of its pathway. Arrows are two-way because the pipeline did not curate directions.

reaction | equation | compartment | EC | gene rule | PMID
dTDPglucose 4,6-hydro-lyase | H2O + dTDP-4-dehydro-6-deoxy-alpha-D-glucose <=> dTDP-alpha-D-glucose | intracellular | 4.2.1.46 | SBO_0868 or SBO_3799 or MetaCyc_GJFL_3796_MONOMER or MetaCyc_GJFL_865_MONOMER | -